176279.9 (emmamglass/PATHGENN): Glycine, serine and threonine metabolism
Organism: Staphylococcus epidermidis RP62A
26 reactions and 31 genes.
The model file names no subsystems; reactions are grouped by the subsystem or pathway that their identifiers have in BiGG, VMH, KEGG or MetaCyc, so a group may be only a fragment of its pathway.
The model names genes by KEGG entries, such as ser:SERP0943. These are probably homologs, not this organism's own genes.

reaction | equation | compartment | EC | gene rule | PMID
Tryptophan Synthase | L-Serine + Indoleglycerol phosphate <=> H2O + L-Tryptophan + Glyceraldehyde3-phosphate | cytosol | 4.2.1.20 | ser:SERP0943 or ser:SERP0942 | -
Rxn0-5234.M.Chlamyexp.L-Allo-Threonine | L-Allothreonine <=> Glycine + Acetaldehyde | cytosol | 4.1.2.48, 4.1.2.49, 4.1.2.5 | ser:SERP0883 | -
Threonine Aldolase | L-Threonine <=> Glycine + Acetaldehyde | cytosol | 4.1.2.5 | ser:SERP0883 | -
Glycine-Cleavage Complex (Lipoylprotein), Mitochondrial | Glycine + H+ + Lipoylprotein <=> S-Aminomethyldihydrolipoylprotein + CO2 | cytosol | 1.4.4.2 | ser:SERP1100 or ser:SERP1101 | -
S-Aminomethyldihydrolipoylprotein:(6S)-Tetrahydrofolate Aminomethyltransferase (Ammonia-Forming) | Tetrahydrofolate + S-Aminomethyldihydrolipoylprotein <=> NH3 + 5-10-Methylenetetrahydrofolate + Dihydrolipolprotein | cytosol | 2.1.2.10 | ser:SERP1102 | -
5,10-Methylenetetrahydrofolate:glycine hydroxymethyltransferase | L-Serine + Tetrahydrofolate <=> H2O + Glycine + 5-10-Methylenetetrahydrofolate | cytosol | 2.1.2.1 | ser:SERP1719 | -
Glycine Transaminase | L-Glutamate + Glyoxalate <=> 2-Oxoglutarate + Glycine | cytosol | 2.6.1.4, 2.6.1.44 | fil:BN1229_v1_2115 | -
Serine--Glyoxylate Aminotransferase | Glyoxalate + L-Serine <=> Glycine + Hydroxypyruvate | cytosol | 2.6.1.45 | fil:BN1229_v1_2115 | -
D-Glycerate Dehydrogenase | NADP + Glycerate <=> Hydroxypyruvate + NADPH + H+ | cytosol | 1.1.1.79, 1.1.1.81 | baci:B1NLA3E_11100 | -
D-Glycerate Dehydrogenase | NAD + Glycerate <=> NADH + H+ + Hydroxypyruvate | cytosol | 1.1.1.26, 1.1.1.29, 1.1.1.81 | baci:B1NLA3E_11100 or sepp:SEB_01891 or ser:SERP0516 | -
Serine--Pyruvate Aminotransferase | Pyruvate + L-Serine <=> L-Alanine + Hydroxypyruvate | cytosol | 2.6.1.51 | fil:BN1229_v1_2115 | -
dihydrolipoylprotein:NAD+ oxidoreductase | Dihydrolipolprotein + NAD <=> Lipoylprotein + NADH + H+ | cytosol | 1.8.1.4 | ser:SERP2327 or ser:SERP0683 or ser:SERP1079 | -
Betaine-Aldehyde Dehydrogenase | Betaine aldehyde + H2O + NAD <=> BET + NADH + 2 H+ | cytosol | 1.2.1.8 | ser:SERP2177 | -
P-Cumic Alcohol:Nadp+ Oxidoreductase | H2O + NADP + Betaine aldehyde <=> NADPH + 2 H+ + BET | cytosol | 1.2.1.8 | ser:SERP2177 | -
Aspartate Kinase | ATP + L-Aspartate <=> ADP + 4-Phospho-L-aspartate | cytosol | 2.7.2.4 | ser:SERP0963 or ser:SERP0896 | -
Aspartate-Semialdehyde Dehydrogenase | 4-Phospho-L-aspartate + NADPH + H+ <=> L-Aspartate4-semialdehyde + NADP + Phosphate | cytosol | 1.2.1.11 | kci:CKCE_0405 or ser:SERP0964 | -
Homoserine Dehydrogenase | NAD + L-Homoserine <=> NADH + H+ + L-Aspartate4-semialdehyde | cytosol | 1.1.1.3 | ser:SERP0897 | -
Homoserine Dehydrogenase | NADP + L-Homoserine <=> NADPH + H+ + L-Aspartate4-semialdehyde | cytosol | 1.1.1.3 | ser:SERP0897 | -
R09800 | Ectoine + H2O <=> (2S)-2-acetamido-4-aminobutanoate | cytosol | 3.5.4.44 | bic:LMTR13_25715 or bfd:NCTC4823_03387 or panc:E2636_15860 | -
Cystathionine gamma-lyase | Cystathionine + H2O => NH3 + L-Cysteine + 2-Oxobutyrate | cytosol | 4.4.1.1 | ser:SERP0095 | -
ATP:L-homoserine O-phosphotransferase | ATP + L-Homoserine => O-Phospho-L-homoserine + ADP + H+ | cytosol | 2.7.1.39 | ser:SERP0899 | -
O-Phospho-L-homoserine phospho-lyase (adding water) | H2O + O-Phospho-L-homoserine => Phosphate + L-Threonine | cytosol | 4.2.3.1, 4.2.99.2 | ser:SERP0898 | -
L-Threonine:NAD+ oxidoreductase | L-Threonine + NAD <=> L-2-Amino-acetoacetate + NADH + H+ | cytosol | 1.1.1.103 | fek:C1H87_02770 | -
L-serine dehydratase | L-Threonine => NH3 + 2-Oxobutyrate | cytosol | 4.3.1.19 | sep:SE1662 | -
L-Serine Ammonia-Lyase | L-Serine => NH3 + Pyruvate | cytosol | 4.2.1.13, 4.3.1.17, 4.3.1.19 | ser:SERP2095 or sep:SE1662 or ser:SERP2094 | -
Phosphoglycerate Dehydrogenase | NAD + 3-Phosphoglycerate <=> 3-Phosphonooxypyruvate + NADH + H+ | cytosol | 1.1.1.95 | ser:SERP1288 | -